Reactions with no subsystem in an organism or community that the file does not name (part 2 of 2)
Subsystem of gapfilled_cpd00001_c0 (C-CoMP-STC/GEM-mit1002), a genome-scale metabolic model of an organism or community that the file does not name. It holds 316 reactions and 235 genes.

reaction | equation | compartment | EC | gene rule | PMID
10-Formyltetrahydrofolate:L-glutamate ligase (ADP-forming) | ATP + L-Glutamate + 10-Formyltetrahydrofolate -> ADP + Phosphate + H+ + 10-Formyl-THF-L-glutamate | cytosol | 6.3.2.12, 6.3.2.17 | 2442 and 2442 | -
methionyl aminopeptidase | H2O + ala-L-glu-L <-> L-Glutamate + L-Alanine | cytosol | - | 1614 or 1614 or 3567 or 2371 or 1948 or 977 or 3092 or 3178 | -
gamma-glutamyltranspeptidase family protein | L-Glutamate + H+ + L-3-Cyanoalanine -> H2O + CO2 + gamma-Glutamyl-3-aminopropiononitrile | cytosol | 2.3.2.2 | 521 or 1529 or 2173 or 402 | -
diamine:2-oxoglutarate aminotransferase | 2-Oxoglutarate + alpha,omega-Diamine <-> L-Glutamate + omega-Aminoaldehyde | cytosol | 2.6.1.29 | - | -
methionyl aminopeptidase | H2O + ala-L-Thr-L <-> L-Alanine + L-Threonine | cytosol | - | 1614 or 1614 or 3567 or 2371 or 1948 or 977 or 3092 or 3178 | -
aminopeptidase | H2O + Ala-Gln <-> L-Alanine + L-Glutamine | cytosol | 3.4.13.18 | 1614 or 1614 or 3567 or 2371 or 1948 or 977 or 3092 or 3178 | -
aminopeptidase | H2O + ala-L-asp-L <-> L-Alanine + L-Aspartate | cytosol | 3.4.13.18 | 1614 or 1614 or 3567 or 2371 or 1948 or 977 or 3092 or 3178 | -
aminopeptidase | H2O + Ala-His <-> L-Alanine + L-Histidine | cytosol | 3.4.13.18 | 1614 or 1614 or 3567 or 2371 or 1948 or 977 or 3092 or 3178 | -
methionyl aminopeptidase | H2O + H+ + met-L-ala-L <-> L-Alanine + L-Methionine | cytosol | - | 1614 or 1614 or 3567 or 2371 or 1948 or 977 or 3092 or 3178 | -
L-methionine:thioredoxin-disulfide S-oxidoreductase [L-methionine (R)-S-oxide-forming] | H2O + L-Methionine + trdox <-> trdrd + L-Methionine (R)-S-oxide | cytosol | 1.8.4.14 | 1942 | -
O3-acetyl-L-serine:thiosulfate 2-amino-2-carboxyethyltransferase (reducing, L-cysteine-forming) | H2S2O3 + O-Acetyl-L-serine + trdrd -> Acetate + H+ + Sulfite + L-Cysteine + trdox | cytosol | 2.5.1.47, 2.5.1.49 | 2152 | -
phosphoadenylyl-sulfate reductase (glutaredoxin) | 3-phosphoadenylylsulfate + glutaredoxin (reduced) <-> Adenosine 3-5-bisphosphate + H+ + Sulfite + glutaredoxin (oxidized) | cytosol | 1.8.4.8 | 473 | -
Adenosine 3',5'-bisphosphate 3'-phosphohydrolase | H2O + Adenosine 3-5-bisphosphate -> Phosphate + AMP | cytosol | 3.1.3.7 | 1233 or 3872 | -
ribonucleoside-diphosphate reductase (UDP) (glutaredoxin) | UDP + glutaredoxin (reduced) <-> H2O + dUDP + glutaredoxin (oxidized) | cytosol | - | 473 | -
ribonucleoside-diphosphate reductase (GDP) (glutaredoxin) | GDP + glutaredoxin (reduced) <-> H2O + dGDP + glutaredoxin (oxidized) | cytosol | - | 473 | -
peptide-methionine:thioredoxin-disulfide S-oxidoreductase | H2O + trdox + Peptide-L-methionine <-> trdrd + Peptide-L-methionine (R)-S-oxide | cytosol | 1.8.4.12 | 2313 | -
AMP,sulfite:thioredoxin-disulfide oxidoreductase(adenosine-5'-phosphosulfate-forming) | APS + trdrd -> AMP + H+ + Sulfite + trdox | cytosol | 1.8.4.10 | 3265 | -
hydrogen peroxide reductase (thioredoxin) | H2O2 + trdrd -> 2 H2O + trdox | cytosol | 1.11.1.- | 2124 | -
aminopeptidase | H2O + Gly-Met <-> Glycine + L-Methionine | cytosol | 3.4.13.18 | 1614 or 1614 or 3567 or 2371 or 1948 or 977 or 3092 or 3178 | -
Gly-Leu aminopeptidase | H2O + Gly-Leu <-> Glycine + L-Leucine | cytosol | 3.4.11.2 | 1614 or 1614 or 3567 or 2371 or 1948 or 977 or 3092 or 3178 | -
methionyl aminopeptidase | H2O + gly-asn-L <-> Glycine + L-Asparagine | cytosol | - | 1614 or 1614 or 3567 or 2371 or 1948 or 977 or 3092 or 3178 | -
Acetyl-CoA:glycine C-acetyltransferase | Acetyl-CoA + Glycine <-> CoA + 2-Amino-acetoacetate | cytosol | 2.3.1.29 | - | -
rxn11130 | NAD + L-Threonine <-> NADH + H+ + 2-Amino-acetoacetate | cytosol | - | - | -
L-phenylalanine,tetrahydrobiopterin:oxygen oxidoreductase(4-hydroxylating) | O2 + L-Phenylalanine + Tetrahydrobiopterin -> L-Tyrosine + 4a-Hydroxytetrahydrobiopterin | cytosol | 1.14.16.1 | 1115 | -
4a-hydroxytetrahydrobiopterin hydro-lyase | 4a-Hydroxytetrahydrobiopterin <-> H2O + Dihydrobiopterin | cytosol | 4.2.1.96 | 1694 | -
Sulfate adenyltransferase | H2O + ATP + GTP + Sulfate -> Phosphate + PPi + GDP + H+ + APS | cytosol | - | 1232 and 1235 | -
succinate dehyrdogenase | FADH2 + Ubiquinone-8 -> FAD + H+ + Ubiquinol-8 | cytosol | - | 1866 or 1865 | -
12-methyl-3-hydroxy-tetra-decanoyl-ACP hydro-lyase | 12-methyl-3-hydroxy-tetra-decanoyl-ACP <-> H2O + 12-methyl-trans-tetra-dec-2-enoyl-ACP | cytosol | 4.2.1.0 | 1960 | -
Lactose galactohydrolase | H2O + LACT <-> D-Glucose + Galactose | cytosol | 3.2.1.108, 3.2.1.23 | 225 | -
Amylomaltase (maltohexaose) | Maltose + Maltohexaose <-> D-Glucose + Maltoheptaose | cytosol | 2.4.1.25 | 2317 | -
P1,P5-bis(5'-adenosyl)pentaphosphate nucleotidohydrolase (ATP-forming) | H2O + Bis(5'-adenosyl) pentaphosphate <-> ATP + ADP | cytosol | 3.6.1.61 | 759 | -
8-methyl-3-hydroxy-decanoyl-ACP hydro-lyase | 8-methyl-3-hydroxy-decanoyl-ACP <-> H2O + 8-methyl-trans-dec-2-enoyl-ACP | cytosol | 4.2.1.0 | 1960 | -
Methyltransferase | S-Adenosyl-L-methionine + Tetrahydropteroyltri-L-glutamate -> S-Adenosyl-homocysteine + H+ + 5-Methyltetrahydropteroyltri-L-glutamate | cytosol | 2.1.1.- | 2265 | -
diacylglycerol kinase (n-C14:1) | ATP + 1,2-Diacyl-sn-glycerol ditetradec-7-enoyl -> ADP + 1,2-ditetradec-7-enoyl-sn-glycerol 3-phosphate | cytosol | 2.7.1.107 | 2042 or 292 | -
CDP-diacylglycerol synthetase (n-C14:1) | CTP + 1,2-ditetradec-7-enoyl-sn-glycerol 3-phosphate -> PPi + H+ + CDP-1,2-ditetradec-7-enoylglycerol | cytosol | 2.7.7.41 | 983 | -
anteisoheptadecanoyl-Diacylglycerol kinase | ATP + 1,2-Dianteisoheptadecanoyl-sn-glycerol <-> ADP + 1,2-dianteisoheptadecanoyl-sn-glycerol 3-phosphate | cytosol | 2.7.1.107 | 2042 or 292 | -
anteisoheptadecanoyl-phosphatidate cytidylyltransferase | CTP + 1,2-dianteisoheptadecanoyl-sn-glycerol 3-phosphate -> PPi + H+ + CDP-1,2-dianteisoheptadecanoylglycerol | cytosol | 2.7.7.41 | 983 | -
5-methyl-3-hydroxy-hexanoyl-ACP hydro-lyase | 5-methyl-3-hydroxy-hexanoyl-ACP <-> H2O + 5-methyl-trans-hex-2-enoyl-ACP | cytosol | 4.2.1.0 | 1960 or 988 | -
Branched-chain acyl-CoA dehydrogenase | FADH2 + Tiglyl-CoA -> FAD + H+ + 2-Methylbutyryl-CoA | cytosol | 1.3.99.12 | 1899 | -
7-methyl-3-hydroxy-octanoyl-ACP hydro-lyase | 7-methyl-3-hydroxy-octanoyl-ACP <-> H2O + 7-methyl-trans-oct-2-enoyl-ACP | cytosol | 4.2.1.0 | 988 or 1960 | -
ATP:L-selenomethione S-adenosyltransferase | H2O + ATP + Selenomethionine -> Phosphate + PPi + H+ + Se-Adenosylselenomethionine | cytosol | 2.5.1.6 | 838 | -
NAD kinase (dTTP) | NAD + TTP -> NADP + H+ + dTDP | cytosol | 2.7.1.23 | 1392 | -
palmitoyl-lipoteichoic acid synthesis (n=24), linked, N-acetylglucosamine substituted | 24 UDP-N-acetylglucosamine + Palmitoyllipoteichoic acid (n=24), linked, unsubstituted <-> 24 UDP + Palmitoyllipoteichoic acid (n=24), linked, N-acetyl-D-glucosamine | cytosol | 2.7.8.- | 953 | -
methionyl aminopeptidase | H2O + gly-pro-L -> Glycine + L-Proline | cytosol | - | 1614 or 1614 or 3567 or 2371 or 1948 or 977 or 3092 or 3178 | -
proline oxidase | L-Proline + Ubiquinone-8 -> H+ + 1-Pyrroline-5-carboxylate + Ubiquinol-8 | cytosol | 1.5.1.2 | 617 | -
FACOAL150(anteiso) | ATP + CoA + fa4 -> PPi + AMP + fa4coa | cytosol | 6.2.1.3 | 2502 or 3251 or 2279 or 2454 or 744 or 2455 or 781 | -
N-Acetyl-D-glucosamine(anhydrous)N-Acetylmuramyl-tetrapeptide beta -1,4-N-acetylglucosaminidase | H2O + N-Acetyl-D-glucosamine(anhydrous)N-Acetylmuramyl-tetrapeptide <-> N-Acetyl-D-glucosamine + 1,6-anhydrous-N-Acetylmuramyl-tetrapeptide | cytosol | - | 1578 or 523 | -
anhydrous-N-Acetylmuramyl-tetrapeptide amidase | H2O + 1,6-anhydrous-N-Acetylmuramyl-tetrapeptide <-> L-alanine-D-glutamate-meso-2,6-diaminoheptanedioate-D-alanine + 1,6-anhydrous-N-Acetylmuramate | cytosol | - | 2903 or 3032 or 3670 | -
UDP-N-acetylmuramate:L-alanyl-gamma-D-glutamyl-meso-diaminopimelate-D-alanine ligase | ATP + UDP-MurNAc + L-alanine-D-glutamate-meso-2,6-diaminoheptanedioate-D-alanine -> ADP + Phosphate + H+ + UDP-N-acetylmuramoyl-L-alanyl-D-gamma-glutamyl-meso-2,6-diaminopimelate-D-alanine | cytosol | - | 161 | -
N-Acetyl-D-glucosamine(anhydrous)N-Acetylmuramyl-tetrapeptide amidase | H2O + N-Acetyl-D-glucosamine(anhydrous)N-Acetylmuramyl-tetrapeptide <-> L-alanine-D-glutamate-meso-2,6-diaminoheptanedioate-D-alanine + N-Acetyl-D-glucosamine(anhydrous)N-Acetylmuramic acid | cytosol | - | 3032 or 3670 or 2903 | -
N-Acetyl-D-glucosamine(anhydrous)N-Acetylmuramyl-tripeptide amidase | H2O + N-Acetyl-D-glucosamine(anhydrous)N-Acetylmuramyl-tripeptide <-> L-alanine-D-glutamate-meso-2,6-diaminoheptanedioate + N-Acetyl-D-glucosamine(anhydrous)N-Acetylmuramic acid | cytosol | - | 2903 or 3032 or 3670 | -
anhydrous-N-Acetylmuramyl-tripeptide amidase | H2O + 1,6-anhydrous-N-Acetylmuramyl-tripeptide <-> L-alanine-D-glutamate-meso-2,6-diaminoheptanedioate + 1,6-anhydrous-N-Acetylmuramate | cytosol | - | 2903 or 3032 or 3670 | -
1,6-anhydrous-N-Acetylmuramate kinase | H2O + ATP + 1,6-anhydrous-N-Acetylmuramate -> ADP + MurNAc 6-phosphate | cytosol | - | 3047 | -
3-hydroxyacyl-[acyl-carrier-protein] dehydratase (n-C4:0) | (R)-3-Hydroxyacyl-[acyl-carrier protein] <-> H2O + But-2-enoyl-[acyl-carrier protein] | cytosol | 4.2.1.58 | 1960 | -
lactate oxidation | L-Lactate + Ubiquinone-8 -> Pyruvate + Ubiquinol-8 | cytosol | 1.1.2.3 | 3189 or 3602 or 3221 | -
isopentadecanoyl-Diacylglycerol kinase | ATP + 1,2-Diisopentadecanoyl-sn-glycerol <-> ADP + 1,2-diisopentadecanoyl-sn-glycerol 3-phosphate | cytosol | 2.7.1.107 | 2042 or 292 | -
isopentadecanoyl-phosphatidate cytidylyltransferase | CTP + 1,2-diisopentadecanoyl-sn-glycerol 3-phosphate -> PPi + H+ + CDP-1,2-diisopentadecanoylglycerol | cytosol | 2.7.7.41 | 983 | -
anteisopentadecanoyl-lipoteichoic acid synthesis (n=24), linked, N-acetylglucosamine substituted | 24 UDP-N-acetylglucosamine + Anteisopentadecanoyllipoteichoic acid (n=24), linked, unsubstituted <-> 24 UDP + Anteisopentadecanoyllipoteichoic acid (n=24), linked, N-acetyl-D-glucosamine | cytosol | 2.7.8.- | 953 | -
diacylglycerol kinase (n-C16:0) | ATP + 1,2-Diacyl-sn-glycerol dihexadecanoyl -> ADP + 1,2-dihexadecanoyl-sn-glycerol 3-phosphate | cytosol | 2.7.1.107 | 2042 or 292 | -
CDP-diacylglycerol synthetase (n-C16:0) | CTP + 1,2-dihexadecanoyl-sn-glycerol 3-phosphate -> PPi + H+ + CDP-1,2-dihexadecanoylglycerol | cytosol | 2.7.7.41 | 983 | -
Undecaprenyl-diphospho-N-acetylmuramoyl-(N-acetylglucosamine)- | ATP + NH3 + Undecaprenyl-diphospho-N-acetylmuramoyl-(N-acetylglucosamine)-L-alanyl-D-glutamyl-L-lysyl-D-alanyl-D-alanine -> ADP + Phosphate + H+ + Undecaprenyl-diphospho-N-acetylmuramoyl-(N-acetylglucosamine)-L-alanyl-D-glutaminyl-L-lysyl-D-alanyl-D-alanine | cytosol | 6.3.1.2 | 3079 | -
11-methyl-3-hydroxy-dodecanoyl-ACP hydro-lyase | 11-methyl-3-hydroxy-dodecanoyl-ACP <-> H2O + 11-methyl-trans-dodec-2-enoyl-ACP | cytosol | 4.2.1.0 | 1960 or 988 | -
guanylate kinase (GMP:dATP) | H+ + dATP + GMP <-> GDP + dADP | cytosol | - | 101 | -
6-methyl-3-hydroxy-octanoyl-ACP hydro-lyase | 6-methyl-3-hydroxy-octanoyl-ACP <-> H2O + 6-methyl-trans-oct-2-enoyl-ACP | cytosol | 4.2.1.0 | 1960 | -
3-hydroxyacyl-[acyl-carrier-protein] dehydratase (n-C12:1) | (R)-3-hydroxy-cis-dodec-5-enoyl-[acyl-carrier protein] <-> H2O + trans-3-cis-5-dodecenoyl-[acyl-carrier protein] | cytosol | 4.2.1.61 | 988 or 1960 | -
murein D,D-carboxypeptidase (murein5p4p) (periplasm) | H2O + two linked disacharide pentapeptide and tetrapeptide murein units (uncrosslinked, middle of chain) <-> D-Alanine + two linked disacharide tetrapeptide murein units (uncrosslinked, middle of chain) | cytosol | 3.4.16.4 | 1771 or 1826 | -
murein D,D-carboxypeptidase (murein5px4p) (periplasm) | H2O + two disacharide linked murein units, pentapeptide crosslinked tetrapeptide (A2pm->D-ala) (middle of chain) <-> D-Alanine + two disacharide linked murein units, tetrapeptide corsslinked tetrapeptide (A2pm->D-ala) (middle of chain) | cytosol | 3.4.16.4 | 1771 or 1826 | -
murein D,D-endopeptidase (murein4px4p) (periplasm) | H2O + two disacharide linked murein units, tetrapeptide corsslinked tetrapeptide (A2pm->D-ala) (middle of chain) <-> two linked disacharide tetrapeptide murein units (uncrosslinked, middle of chain) | cytosol | - | 1771 or 1826 | -
3-hydroxyacyl-[acyl-carrier-protein] dehydratase (n-C18:1) | (R)-3-hydroxy-cis-vacc-11-enoyl-[acyl-carrier protein] <-> H2O + trans-3-cis-11-vacceoyl-[acyl-carrier protein] | cytosol | 4.2.1.61 | 1960 | -
Ferrocytochrome-c:oxygen oxidoreductase | O2 + 4 H+ + 4 Cytochrome c2+ -> 2 H2O + 4 Cytochrome c3+ | cytosol | 1.7.2.1, 1.9.3.1 | 4027 or 3914 or 3911 or 4028 or 4028 or 3913 | -
14-methyl-3-hydroxy-hexa-decanoyl-ACP hydro-lyase | 14-methyl-3-hydroxy-hexa-decanoyl-ACP <-> H2O + 14-methyl-trans-hexa-dec-2-enoyl-ACP | cytosol | 4.2.1.0 | 988 or 1960 | -
aldehyde dehydrogenase (aminoacetaldehyde, NAD) | H2O + NAD + Aminoacetaldehyde -> NADH + Glycine + 2 H+ | cytosol | - | 517 or 3212 | -
Acetyl-CoA:maltose O-acetyltransferase | Acetyl-CoA + Maltose -> CoA + Acetyl-maltose | cytosol | 2.3.1.79 | 1384 | -
aminopeptidase | H2O + Ala-Leu -> L-Alanine + L-Leucine | cytosol | 3.4.13.18 | 1614 or 1614 or 3567 or 2371 or 1948 or 977 or 3092 or 3178 | -
15-methyl-3-hydroxy-hexa-decanoyl-ACP hydro-lyase | 15-methyl-3-hydroxy-hexa-decanoyl-ACP <-> H2O + 15-methyl-trans-hexa-dec-2-enoyl-ACP | cytosol | 4.2.1.0 | 1960 or 988 | -
FACOAL170(anteiso) | ATP + CoA + fa12 -> PPi + AMP + fa12coa | cytosol | 6.2.1.3 | 2502 or 3251 or 2279 or 2454 or 744 or 2455 or 781 | -
fatty-acid-CoA thioesterase (tetradecenoate) | H2O + Tetradecenoyl-CoA -> CoA + 2 H+ + tetradecenoate | cytosol | - | 1938 | -
3-hydroxyacyl-[acyl-carrier-protein] dehydratase (n-C16:1) | (R)-3-hydroxy-cis-palm-9-eoyl-[acyl-carrier protein] <-> H2O + trans-3-cis-9-palmitoleoyl-[acyl-carrier protein] | cytosol | 4.2.1.61 | 1960 | -
polyphosphate kinase | ATP + Phosphate <-> ADP + PPi | cytosol | 2.7.4.1 | 850 | -
dTDP-6-deoxy-L-mannose:NADP+ 4-oxidoreductase | NADP + GDP-L-rhamnose <-> NADPH + H+ + GDP-4-oxo-L-rhamnose | cytosol | 1.1.1.133 | 3442 | -
aldehyde dehydrogenase (glyoxylate, NAD) | H2O + NAD + Glyoxalate <-> NADH + 2 H+ + Oxalate | cytosol | - | 517 or 3212 | -
isohexadecanoyl-Diacylglycerol kinase | ATP + 1,2-Diisohexadecanoyl-sn-glycerol -> ADP + 1,2-diisohexadecanoyl-sn-glycerol 3-phosphate | cytosol | 2.7.1.107 | 2042 or 292 | -
isohexadecanoyl-phosphatidate cytidylyltransferase | CTP + 1,2-diisohexadecanoyl-sn-glycerol 3-phosphate -> PPi + H+ + CDP-1,2-diisohexadecanoylglycerol | cytosol | 2.7.7.41 | 983 | -
Lysophospholipase L2 (2-acylglycerophosphoglycerol, n-C14:1) | H2O + 2-Acyl-sn-glycero-3-phosphoglycerol tetradec-7-enoyl -> H+ + Glycerophosphoglycerol + tetradecenoate | cytosol | 3.1.1.5 | 465 or 1262 or 2939 | -
diacylglycerol kinase (n-C18:0) | ATP + 1,2-Diacyl-sn-glycerol dioctadecanoyl -> ADP + 1,2-dioctadecanoyl-sn-glycerol 3-phosphate | cytosol | 2.7.1.107 | 2042 or 292 | -
CDP-diacylglycerol synthetase (n-C18:0) | CTP + 1,2-dioctadecanoyl-sn-glycerol 3-phosphate -> PPi + H+ + CDP-1,2-dioctadecanoylglycerol | cytosol | 2.7.7.41 | 983 | -
NADH:hydrogen-peroxide oxidoreductase | NADH + H2O2 + H+ -> 2 H2O + NAD | cytosol | 1.11.1.1 | 1711 or 1710 | -
3-Phospho-D-glyceroyl phosphate phosphohydrolase | H2O + 1,3-Bisphospho-D-glycerate -> Phosphate + H+ + 3-Phosphoglycerate | cytosol | 3.6.1.7 | 272 | -
ATP:D-fructose 6-phosphotransferase | ATP + D-Fructose -> ADP + H+ + D-fructose-6-phosphate | cytosol | 2.7.1.1, 2.7.1.4 | 3649 | -
D-mannose-6-phosphate aldose-ketose-isomerase | D-mannose-6-phosphate <-> D-fructose-6-phosphate | cytosol | 5.3.1.8 | 1542 or 3464 | -
D-glucose-6-phosphate aldose-ketose-isomerase | D-glucose-6-phosphate <-> D-fructose-6-phosphate | cytosol | 5.3.1.9 | 2977 | -
diphosphate:D-fructose-6-phosphate 1-phosphotransferase | PPi + D-fructose-6-phosphate <-> Phosphate + H+ + D-fructose-1,6-bisphosphate | cytosol | 2.7.1.90 | - | -
13-methyl-3-hydroxy-tetra-decanoyl-ACP hydro-lyase | 13-methyl-3-hydroxy-tetra-decanoyl-ACP <-> H2O + 13-methyl-trans-tetra-dec-2-enoyl-ACP | cytosol | 4.2.1.0 | 1960 | -
isoheptadecanoyl-Diacylglycerol kinase | ATP + 1,2-Diisoheptadecanoyl-sn-glycerol <-> ADP + 1,2-diisoheptadecanoyl-sn-glycerol 3-phosphate | cytosol | 2.7.1.107 | 2042 or 292 | -
isoheptadecanoyl-phosphatidate cytidylyltransferase | CTP + 1,2-diisoheptadecanoyl-sn-glycerol 3-phosphate -> PPi + H+ + CDP-1,2-diisoheptadecanoylglycerol | cytosol | 2.7.7.41 | 983 | -
3-hydroxyacyl-[acyl-carrier-protein] dehydratase (n-C18:0) | R-3-Hydroxyoctadecanoyl-acyl-carrierprotein- <-> H2O + trans-octadec-2-enoyl-[acyl-carrier protein] | cytosol | 4.2.1.61 | 988 | -
10-methyl-3-hydroxy-dodecanoyl-ACP hydro-lyase | 10-methyl-3-hydroxy-dodecanoyl-ACP <-> H2O + 10-methyl-trans-dodec-2-enoyl-ACP | cytosol | 4.2.1.0 | 988 or 1960 | -
3-Oxooctodecanoyl-ACP:malonyl-[acyl-carrier-protein] C-acyltransferase (decarboxylating) | hexadecanoyl-acp + Malonyl-acyl-carrierprotein- -> CO2 + ACP + 3-Oxooctodecanoyl-ACP | cytosol | 2.3.1.0 | 2453 or 1666 | -
3-Hydroxyoctodecanoyl-ACP:NADP+ oxidoreductase | NADPH + H+ + 3-Oxooctodecanoyl-ACP <-> NADP + 3-Hydroxyoctodecanoyl-ACP | cytosol | 1.1.1.0 | 1664 | -
trans-Octodec-2-enoyl-ACP hydro-lyase | 3-Hydroxyoctodecanoyl-ACP <-> H2O + trans-Octodec-2-enoyl-ACP | cytosol | 4.2.1.0 | 988 | -
isopentadecanoyl-lipoteichoic acid synthesis (n=24), linked, N-acetylglucosamine substituted | 24 UDP-N-acetylglucosamine + Isopentadecanoyllipoteichoic acid (n=24), linked, unsubstituted <-> 24 UDP + Isopentadecanoyllipoteichoic acid (n=24), linked, N-acetyl-D-glucosamine | cytosol | 2.7.8.- | 953 | -
nitric oxide, NAD(P)H2:oxygen oxidoreductase | NADH + 2 O2 + 2 NO -> NAD + H+ + 2 Nitrate | cytosol | 1.14.12.17 | 3138 | -
anteisopentadecanoyl-Diacylglycerol kinase | ATP + 1,2-Dianteisopentadecanoyl-sn-glycerol <-> ADP + 1,2-dianteisopentadecanoyl-sn-glycerol 3-phosphate | cytosol | 2.7.1.107 | 2042 or 292 | -
anteisopentadecanoyl-phosphatidate cytidylyltransferase | CTP + 1,2-dianteisopentadecanoyl-sn-glycerol 3-phosphate -> PPi + H+ + CDP-1,2-dianteisopentadecanoylglycerol | cytosol | 2.7.7.41 | 983 | -
9-methyl-3-hydroxy-decanoyl-ACP hydro-lyase | 9-methyl-3-hydroxy-decanoyl-ACP <-> H2O + 9-methyl-trans-dec-2-enoyl-ACP | cytosol | 4.2.1.0 | 1960 | -
Lysophospholipase L2 (2-acylglycerophosphoethanolamine, n-C14:1) | H2O + 2-Acyl-sn-glycero-3-phosphoethanolamine tetradec-7-enoyl -> H+ + Glycerophosphoethanolamine + tetradecenoate | cytosol | 3.1.1.5 | 465 or 1262 or 2939 | -
FACOAL140(ISO) | ATP + CoA + fa1 -> PPi + AMP + fa1coa | cytosol | 6.2.1.3 | 2502 or 3251 or 2279 or 2454 or 744 or 2455 or 781 | -
nitric oxide, NADPH2:oxygen oxidoreductase | NADPH + 2 O2 + 2 NO -> NADP + H+ + 2 Nitrate | cytosol | 1.14.12.17 | 3138 | -
PPTT | Isopentenyldiphosphate + pendp -> PPi + H+ + all-trans-Hexaprenyl diphosphate | cytosol | 2.5.1.-, 2.5.1.33 | 559 | -
trans-hexaprenyltranstransferase | Isopentenyldiphosphate + all-trans-Hexaprenyl diphosphate -> PPi + H+ + all-trans-Heptaprenyl diphosphate | cytosol | 2.5.1.-, 2.5.1.30 | 559 | -
FACOAL170(ISO) | ATP + CoA + fa11 -> PPi + AMP + fa11coa | cytosol | 6.2.1.3 | 2502 or 3251 or 2279 or 2454 or 744 or 2455 or 781 | -
Lysophospholipase L1 (2-acylglycerophosphoethanolamine, n-C18:0) (periplasm) | H2O + H+ + L-2-Lysophosphatidylethanolamine -> Glycerophosphoethanolamine + ocdca | cytosol | 3.1.1.5 | 465 or 1262 or 2939 | -
4-methyl-3-hydroxy-hexanoyl-ACP hydro-lyase | 4-methyl-3-hydroxy-hexanoyl-ACP <-> H2O + 4-methyl-trans-hex-2-enoyl-ACP | cytosol | 4.2.1.0 | 988 or 1960 | -
stearoyl-lipoteichoic acid synthesis (n=24), linked, N-acetylglucosamine substituted | 24 UDP-N-acetylglucosamine + Stearoyllipoteichoic acid (n=24), linked, unsubstituted <-> 24 UDP + Stearoyllipoteichoic acid (n=24), linked, N-acetyl-D-glucosamine | cytosol | 2.7.8.- | 953 | -
FACOAL150(ISO) | ATP + CoA + fa3 -> PPi + AMP + fa3coa | cytosol | 6.2.1.3 | 2502 or 3251 or 2279 or 2454 or 744 or 2455 or 781 | -
3-Hydroxy-2-methylpropanoate:NAD+ oxidoreductase | NAD + 3-Hydroxyisobutyrate <-> NADH + H+ + 3-Oxo-2-methylpropanoate | cytosol | 1.1.1.31 | 1681 or 1248 or 555 or 3218 | -
2-Methyl-3-oxopropanoate:NAD+ oxidoreductase (CoA-propanoylating) | NAD + CoA + 3-Oxo-2-methylpropanoate <-> NADH + CO2 + Propionyl-CoA | cytosol | 1.2.1.27 | 3217 | -
Dihydrolipoamide:NAD+ oxidoreductase | NAD + Dihydrolipoamide <-> NADH + H+ + Lipoamide | cytosol | 1.8.1.4 | 2898 | -
isohexadecanoyl-lipoteichoic acid synthesis (n=24), linked, N-acetylglucosamine substituted | 24 UDP-N-acetylglucosamine + Isohexadecanoyllipoteichoic acid (n=24), linked, unsubstituted <-> 24 UDP + Isohexadecanoyllipoteichoic acid (n=24), linked, N-acetyl-D-glucosamine | cytosol | 2.7.8.- | 953 | -
Lysophospholipase L2 (2-acylglycerophosphotidate, n-C14:1) | H2O + 2-tetradec-7-enoyl-sn-glycerol 3-phosphate -> 2 H+ + Glycerol-3-phosphate + tetradecenoate | cytosol | 3.1.1.5 | 465 or 1262 or 2939 | -
murein D,D-endopeptidase (murein4px4px4p) (periplasm) | H2O + three disacharide linked murein units (tetrapeptide crosslinked tetrapeptide (A2pm->D-ala) & tetrapeptide corsslinked tetrapeptide (A2pm->D-ala)) (middle of chain) <-> three disacharide linked murein units (tetrapeptide crosslinked tetrapeptide (A2pm->D-ala), one uncrosslinked tetrapaptide) (middle of chain) | cytosol | - | 1771 or 1826 | -
diacylglycerol kinase (n-C12:0) | ATP + 1,2-Diacyl-sn-glycerol didodecanoyl -> ADP + 1,2-didodecanoyl-sn-glycerol 3-phosphate | cytosol | 2.7.1.107 | 2042 or 292 | -
CDP-diacylglycerol synthetase (n-C12:0) | CTP + 1,2-didodecanoyl-sn-glycerol 3-phosphate -> PPi + H+ + CDP-1,2-didodecanoylglycerol | cytosol | 2.7.7.41 | 983 | -
nucleoside-triphosphatase (XTP) | H2O + XTP -> Phosphate + H+ + XDP | cytosol | 3.6.1.-, 3.6.1.15 | 3869 | -
Gp4G hydrolase | H2O + GppppG <-> 2 GDP | cytosol | - | 759 | -
(R,R)-tartrate carboxy-lyase (D-glycerate-forming) | H+ + Tartrate -> CO2 + Glycerate | cytosol | 4.1.1.73 | 2019 | -
Undecaprenyl-diphospho-N-acetylmuramoyl-(N-acetylglucosamine)- | ATP + NH3 + Undecaprenyl-diphospho-N-acetylmuramoyl--N-acetylglucosamine-L-ala-D-glu-meso-2-6-diaminopimeloyl-D-ala-D-ala -> ADP + Phosphate + H+ + Undecaprenyl-diphospho-N-acetylmuramoyl-(N-acetylglucosamine)-L-alanyl-D-glutaminyl-meso-2,6-diaminopimeloyl-D-alanyl-D-alanine | cytosol | 6.3.1.2 | 3079 | -
Maltodextrin phosphorylase (maltohexaose) | Phosphate + Maltohexaose <-> Glucose-1-phosphate + Maltopentaose | cytosol | - | 1473 | -
Maltodextrin phosphorylase (maltopentaose) | Phosphate + Maltopentaose <-> Glucose-1-phosphate + Maltotetraose | cytosol | - | 1473 | -
1,4-alpha-glucan-branching enzyme | Phosphate + Glycogen <-> Glucose-1-phosphate + glycogen(n-1) | cytosol | - | 1473 | -
glycogen synthase (ADPGlc) | ADPglucose + glycogen(n-1) <-> ADP + Glycogen | cytosol | 2.4.1.21 | 228 | -
3-hydroxyacyl-[acyl-carrier-protein] dehydratase (n-C14:1) | (R)-3-hydroxy-cis-myristol-7-eoyl-[acyl-carrier protein] <-> H2O + trans-3-cis-7-myristoleoyl-[acyl-carrier protein] | cytosol | 4.2.1.61 | 988 or 1960 | -
Acetamide amidohydrolase | H2O + Acetamide -> NH3 + Acetate | cytosol | 3.5.1.4 | 3639 | -
myristoyl-lipoteichoic acid synthesis (n=24), linked, N-acetylglucosamine substituted | 24 UDP-N-acetylglucosamine + Myristoyllipoteichoic acid (n=24), linked, unsubstituted <-> 24 UDP + Myristoyllipoteichoic acid (n=24), linked, N-acetyl-D-glucosamine | cytosol | 2.7.8.- | 953 | -
protein-dithiol:NADP+ oxidoreductase | NADP + Protein dithiol <-> NADPH + H+ + Protein disulfide | cytosol | 1.8.1.8 | 3818 | -
Cystathionine L-homocysteine-lyase (deaminating) | H2O + Cystathionine -> NH3 + Pyruvate + Homocysteine | cytosol | 4.4.1.8 | 3075 | -
4-amino-2-methyl-5-phosphomethylpyrimidine synthetase | H2O + NAD + AIR <-> NADH + 2 Formate + 4 H+ + 4-Amino-5-phosphomethyl-2-methylpyrimidine | cytosol | - | 92 | -
isotetradecanoyl-Diacylglycerol kinase | ATP + 1,2-Diisotetradecanoyl-sn-glycerol <-> ADP + 1,2-diisotetradecanoyl-sn-glycerol 3-phosphate | cytosol | 2.7.1.107 | 2042 or 292 | -
isotetradecanoyl-phosphatidate cytidylyltransferase | CTP + 1,2-diisotetradecanoyl-sn-glycerol 3-phosphate -> PPi + H+ + CDP-1,2-diisotetradecanoylglycerol | cytosol | 2.7.7.41 | 983 | -
isotetradecanoyl-lipoteichoic acid synthesis (n=24), linked, N-acetylglucosamine substituted | 24 UDP-N-acetylglucosamine + Isotetradecanoyllipoteichoic acid (n=24), linked, unsubstituted <-> 24 UDP + Isotetradecanoyllipoteichoic acid (n=24), linked, N-acetyl-D-glucosamine | cytosol | 2.7.8.- | 953 | -
polyphosphate kinase | ATP + PPi + H+ <-> ADP + Triphosphate | cytosol | 2.7.4.1 | 850 | -
Triphosphate phosphohydrolase | H2O + Triphosphate -> Phosphate + PPi + 2 H+ | cytosol | 3.6.1.1, 3.6.1.25 | 624 | -
adenylate kinase (Inorganic triphosphate) | AMP + Triphosphate <-> ADP + PPi | cytosol | - | 2561 | -
rxn42230_c0 | 2 ATP + Reduced-Flavoproteins + 2 Cbi(II) <-> 3 H+ + 2 Triphosphate + 2 Adenosyl cobinamide + Oxidized-Flavoproteins | cytosol | 2.5.1.17 | 1579 | -
Nucleoside triphosphate pyrophosphorylase (dttp) | H2O + TTP -> PPi + 2 H+ + dTMP | cytosol | 3.6.1.- | 775 | -
diacylglycerol kinase (n-C14:0) | ATP + 1,2-Diacyl-sn-glycerol ditetradecanoyl -> ADP + 1,2-ditetradecanoyl-sn-glycerol 3-phosphate | cytosol | 2.7.1.107 | 2042 or 292 | -
(S)-2-Aceto-2-hydroxybutanoate pyruvate-lyase (carboxylating) | 2-Oxobutyrate + 2-Hydroxyethyl-ThPP <-> TPP + 2-Aceto-2-hydroxybutanoate | cytosol | 2.2.1.6 | 488 and 487 | -
4-(phosphonooxy)threonine:NAD oxidoreductase | NAD + 4-(Phosphonooxy)-threonine -> NADH + CO2 + 3-Amino-2-oxopropyl phosphate | cytosol | 1.1.1.262 | 762 | -
diacylglycerol kinase (n-C16:1) | ATP + 1,2-Diacyl-sn-glycerol dihexadec-9-enoyl -> ADP + 1,2-dihexadec-9-enoyl-sn-glycerol 3-phosphate | cytosol | 2.7.1.107 | 2042 or 292 | -
CDP-diacylglycerol synthetase (n-C16:1) | CTP + 1,2-dihexadec-9-enoyl-sn-glycerol 3-phosphate -> PPi + H+ + CDP-1,2-dihexadec-9-enoylglycerol | cytosol | 2.7.7.41 | 983 | -
rxn04132 | H2O + 5-Hydroxyisourate -> CO2 + H+ + (R)-Allantoin | cytosol | - | - | -
rxn04133 | H2O + 5-Hydroxyisourate -> CO2 + H+ + Allantoin | cytosol | - | - | -
RXN-13329 | NH3 + Glyoxalate -> H2O + Iminoglycine | cytosol | - | - | -
enterobactin Fe(III) binding (spontaneous) | Enterobactin + fe3 -> Fe-enterochlin | extracellular | - | - | -
DNA synthesis | 0.516638 dATP + 0.516638 dGTP + 0.516638 dCTP + 0.516638 TTP -> DNA + 2.06655 PPi | cytosol | - | 3091 or 714 or 1627 or 3393 or 3826 or 3249 or (1637 and 184 and 992 and 1381 and 3 and 3545 and 1778 and 2108 and 1380 and 1 and 1843 and 1670 and 2568) | -
mRNA synthesis | 0.524496 ATP + 0.644609 GTP + 0.400378 CTP + 0.432409 UTP -> mRNA + 2.00189 PPi | cytosol | - | (3612 or 3611) and 2623 and 713 and 3468 and (3612 or 3611) and 1698 and 2457 | -
biomass | ATP + H2O -> H+ + ADP + Phosphate | cytosol | - | - | -
benzoate,NADH:oxygen oxidoreductase (1,2-hydroxylating) | NADH + O2 + H+ + Benzoate -> NAD + 1,2-Dihydroxycyclohexa-3,5-diene-1-carboxylate | cytosol | 1.14.12.10 | - | -
1,6-dihydroxycyclohexa-2,4-diene-1-carboxylate:NAD+ oxidoreductase | NAD + 1,2-Dihydroxycyclohexa-3,5-diene-1-carboxylate -> NADH + CO2 + Catechol | cytosol | 1.3.1.25 | - | -
L-iditol:NAD+ 2-oxidoreductase | NAD + L-Iditol <-> NADH + H+ + L-Sorbose | cytosol | 1.1.1.14 | - | -
citrate hydroxymutase | Citrate <-> Isocitrate | cytosol | 4.2.1.3 | - | -
[Pyruvate kinase] phosphate phosphohydrolase | H2O + [Pyruvate kinase] phosphate <-> Phosphate + H+ + [Pyruvate kinase] | cytosol | 3.1.3.49 | - | -
N,N-Dimethylglycine:oxygen oxidoreductase (demethylating) | H2O + O2 + Dimethylglycine -> H2O2 + Formaldehyde + Sarcosine | cytosol | 1.5.3.10 | - | -
(+/-)-trans-acenaphthene-1,2-diol:NADP+ oxidoreductase | 2 NADP + (+/-)-trans-Acenaphthene-1,2-diol <-> 2 NADPH + 2 H+ + Acenaphthoquinone | cytosol | 1.10.1.1 | - | -
ATP:[isocitrate dehydrogenase (NADP+)] phosphotransferase | ATP + [Isocitrate dehydrogenase (NADP+)] <-> ADP + H+ + [Isocitrate dehydrogenase (NADP+)] phosphate | cytosol | 2.7.11.5 | - | -
RXN-7678 | NADP + Chlorophyll b -> NADPH + O2 + 7(1)-Hydroxychlorophyll a | cytosol | - | - | -
biotin-carboxyl-carrier-protein:carbon-dioxide ligase (ADP-forming) | ATP + H2CO3 + Holo-[carboxylase] -> ADP + Phosphate + H+ + Carboxybiotin-carboxyl-carrier protein | cytosol | 6.3.4.14 | 3821 and 3423 and 3822 | -
Acetyl-CoA:carbon-dioxide ligase (ADP-forming) | Acetyl-CoA + Carboxybiotin-carboxyl-carrier protein -> Malonyl-CoA + Holo-[carboxylase] | cytosol | 6.4.1.2 | 993 and 2443 | -
reduced-riboflavin:NAD+ oxidoreductase | NADH + 2 H+ + Riboflavin <-> NAD + Reduced riboflavin | cytosol | 1.5.1.30, 1.5.1.41 | 3498 | -
reduced-riboflavin:NADP+ oxidoreductase | NADP + Reduced riboflavin <-> NADPH + 2 H+ + Riboflavin | cytosol | 1.5.1.30, 1.5.1.41 | 3498 | -
Ferredoxin:NADP+ oxidoreductase | NADP + H+ + Reducedferredoxin <-> NADPH + Oxidizedferredoxin | cytosol | 1.18.1.2 | 2566 | -
Ferredoxin:NADP+ oxidoreductase | NADPH + 2 Oxidizedferredoxin -> NADP + H+ + 2 Reducedferredoxin | cytosol | 1.18.1.2 | 2566 | -